One subsystem of Lactobacillus acidophilus NCFM (Tjmoutinho/Lactobacillus), a genome-scale metabolic model of Lactobacillus acidophilus NCFM: 17 reactions and 25 genes.
The model file names no subsystems; reactions are grouped by the subsystem or pathway that their identifiers have in BiGG, VMH, KEGG or MetaCyc, so a group may be only a fragment of its pathway.

reaction | equation | compartment | EC | gene rule | PMID
ATP:oxaloacetate carboxy-lyase (transphosphorylating;phosphoenolpyruvate-forming) | ATP + Oxaloacetate → ADP + CO2 + Phosphoenolpyruvate | cytosol | 4.1.1.49 | 272621_._13_._peg_._447 | -
ITP:oxaloacetate carboxy-lyase (adding ITP; phosphoenolpyruvate-forming) | Oxaloacetate + ITP ⇌ CO2 + Phosphoenolpyruvate + IDP | cytosol | 4.1.1.32 | 272621_._13_._peg_._891 | -
ATP:pyruvate 2-O-phosphotransferase | ATP + Pyruvate ⇌ ADP + Phosphoenolpyruvate + H+ | cytosol | 2.7.1.40 | 272621_._13_._peg_._909 | -
2-phospho-D-glycerate hydro-lyase (phosphoenolpyruvate-forming) | 2-Phospho-D-glycerate ⇌ H2O + Phosphoenolpyruvate | cytosol | 4.2.1.11 | 272621_._13_._peg_._849 | -
Salicin 6-phosphate glucohydrolase | H2O + Salicin-6P → beta-D-Glucose 6-phosphate + Saligenin | cytosol | 3.2.1.86 | (272621_._13_._peg_._1292 or 272621_._13_._peg_._1496 or 272621_._13_._peg_._1626 or 272621_._13_._peg_._215 or 272621_._13_._peg_._692 or 272621_._13_._peg_._834 or 272621_._13_._peg_._841 or 272621_._13_._peg_._845) or (272621_._13_._peg_._1292 or 272621_._13_._peg_._1496 or 272621_._13_._peg_._1626 or 272621_._13_._peg_._215 or 272621_._13_._peg_._692 or 272621_._13_._peg_._834 or 272621_._13_._peg_._841 or 272621_._13_._peg_._845) | -
beta-D-Glucose 6-phosphate ketol-isomerase | beta-D-Glucose 6-phosphate ⇌ D-fructose-6-phosphate | cytosol | 5.3.1.9 | 272621_._13_._peg_._717 | -
alpha-D-Glucose 6-phosphate ketol-isomerase | D-glucose-6-phosphate ⇌ beta-D-Glucose 6-phosphate | cytosol | 5.1.3.15, 5.3.1.9 | 272621_._13_._peg_._717 | -
D-Glyceraldehyde-3-phosphate:NAD+ oxidoreductase(phosphorylating) | NAD + Phosphate + Glyceraldehyde3-phosphate ⇌ NADH + H+ + 1,3-Bisphospho-D-glycerate | cytosol | 1.2.1.12, 1.2.1.59 | 272621_._13_._peg_._667 | -
ATP:3-phospho-D-glycerate 1-phosphotransferase | ATP + 3-Phosphoglycerate ⇌ ADP + 1,3-Bisphospho-D-glycerate | cytosol | 2.7.2.3 | 272621_._13_._peg_._669 | -
GTP:oxaloacetate carboxy-lyase (adding GTP;phosphoenolpyruvate-forming) | Oxaloacetate + GTP → CO2 + GDP + Phosphoenolpyruvate | cytosol | 4.1.1.32 | 272621_._13_._peg_._891 | -
(S)-Lactate:NAD+ oxidoreductase | NAD + L-Lactate ⇌ NADH + Pyruvate + H+ | cytosol | 1.1.1.27 | (272621_._13_._peg_._1440 or 272621_._13_._peg_._256 or 272621_._13_._peg_._868) or (272621_._13_._peg_._1440 or 272621_._13_._peg_._256 or 272621_._13_._peg_._868) | -
D-glyceraldehyde-3-phosphate aldose-ketose-isomerase | Glyceraldehyde3-phosphate ⇌ Glycerone-phosphate | cytosol | 5.3.1.1 | 272621_._13_._peg_._670 | -
Arbutin 6-phosphate glucohydrolase | H2O + Arbutin-6P → Quinol + beta-D-Glucose 6-phosphate | cytosol | 3.2.1.86 | (272621_._13_._peg_._1292 or 272621_._13_._peg_._1496 or 272621_._13_._peg_._1626 or 272621_._13_._peg_._215 or 272621_._13_._peg_._692 or 272621_._13_._peg_._834 or 272621_._13_._peg_._841 or 272621_._13_._peg_._845) or (272621_._13_._peg_._1292 or 272621_._13_._peg_._1496 or 272621_._13_._peg_._1626 or 272621_._13_._peg_._215 or 272621_._13_._peg_._692 or 272621_._13_._peg_._834 or 272621_._13_._peg_._841 or 272621_._13_._peg_._845) | -
2-Phospho-D-glycerate 2,3-phosphomutase | 2-Phospho-D-glycerate ⇌ 3-Phosphoglycerate | cytosol | 5.4.2.1, 5.4.2.11, 5.4.2.12 | 272621_._13_._peg_._176 or 272621_._13_._peg_._327 | -
Ethanol:NAD+ oxidoreductase | NAD + Ethanol ⇌ NADH + H+ + Acetaldehyde | cytosol | 1.1.1.1, 1.1.1.71 | (272621_._13_._peg_._1060 or 272621_._13_._peg_._442) or (272621_._13_._peg_._1060 or 272621_._13_._peg_._442) | -
alpha-D-Glucose 1-phosphate 1,6-phosphomutase | Glucose-1-phosphate ⇌ D-glucose-6-phosphate | cytosol | 5.4.2.2, 5.4.2.5 | 272621_._13_._peg_._1776 | -
D-glucose 1-epimerase | D-Glucose ⇌ beta-D-Glucose | cytosol | 5.1.3.3 | 272621_._13_._peg_._1379 | -

Genes: 272621_._13_._peg_._447, 272621_._13_._peg_._891, 272621_._13_._peg_._909, 272621_._13_._peg_._1292, 272621_._13_._peg_._1496, 272621_._13_._peg_._1626, 272621_._13_._peg_._215, 272621_._13_._peg_._692, 272621_._13_._peg_._834, 272621_._13_._peg_._841, 272621_._13_._peg_._845, 272621_._13_._peg_._667, 272621_._13_._peg_._717, 272621_._13_._peg_._1440, 272621_._13_._peg_._256, 272621_._13_._peg_._868, 272621_._13_._peg_._670, 272621_._13_._peg_._669, 272621_._13_._peg_._176, 272621_._13_._peg_._327, 272621_._13_._peg_._1060, 272621_._13_._peg_._442, 272621_._13_._peg_._849, 272621_._13_._peg_._1776, 272621_._13_._peg_._1379

Subsystem: Glycolysis / Gluconeogenesis